De Novo Triacylglycerol Biosynthesis TG(20:0/a-17:0/i-21:0) (SMP0109327, PW110370)

Organism: Bos taurus
Category: Metabolite Pathway / Metabolic
Propagated by homology from SMP0034009

Description
A triglyceride (TG, triacylglycerol, TAG, or triacylglyceride) is an ester derived from glycerol and three fatty acids. Triglycerides are the main constituents of body fat in humans and other animals, as well as vegetable fat. They are also present in the blood to enable the bidirectional transference of adipose fat and blood glucose from the liver, and are a major component of human skin oils (Wikipedia). De novo biosynthesis of triglycerides is also known as the phosphatidic acid pathway, and it is mainly associated with the liver and adipose tissue. All membrane-localized enzymes are coloured dark green in the image. First, dihydroxyacetone phosphate (or glycerone phosphate) from glycolysis is used by the cytosolic enzyme glycerol-3-phosphate dehydrogenase [NAD(+)] to synthesize sn-glycerol 3-phosphate. Second, the mitochondrial outer membrane enzyme glycerol-3-phosphate acyltransferase esterifies an acyl-group to the sn-1 position of sn-glycerol 3-phosphate to form 1-acyl-sn-glycerol 3-phosphate (lysophosphatidic acid or LPA). The next three steps are localized to the endoplasmic reticulum membrane. The enzyme 1-acyl-sn-glycerol-3-phosphate acyltransferase converts LPA into phosphatidic acid (1,2-diacyl-sn-glycerol 3-phosphate) by esterifying an acyl-group to the sn-2 position of the glycerol backbone. Next, magnesium-dependent phosphatidate phosphatase catalyzes the conversion of phosphatidic acid into diacylglycerol. Last, the enzyme diacylglycerol O-acyltransferase synthesizes triacylglycerol from diacylglycerol and a fatty acyl-CoA.

Reactions
1. NADH + Dihydroxyacetone phosphate + Hydrogen Ion => NAD + Glycerol 3-phosphate; catalyst: Glycerol-3-phosphate dehydrogenase [NAD(+)], cytoplasmic (GPD1)
2. Eicosanoyl-CoA + Glycerol 3-phosphate => Coenzyme A + LPA(20:0/0:0); catalyst: Dihydroxyacetone phosphate acyltransferase (GNPAT)
3. Transport: LPA(20:0/0:0) [Mitochondrial Outer Membrane] => LPA(20:0/0:0) [Endoplasmic Reticulum Membrane]
4. Anteisoheptadecanoyl-CoA + LPA(20:0/0:0) => Coenzyme A + PA(20:0/a-17:0); catalyst: 1-acyl-sn-glycerol-3-phosphate acyltransferase alpha (AGPAT1)
5. Water + PA(20:0/a-17:0) => DG(20:0/a-17:0/0:0) + Phosphate; catalyst: Lipin 1 (LPIN1)
6. Isoheneicosanoyl-CoA + DG(20:0/a-17:0/0:0) => Coenzyme A + TG(20:0/a-17:0/i-21:0); catalyst: Diacylglycerol O-acyltransferase 1 (DGAT1)

Linked pathways
Glycolysis via Dihydroxyacetone phosphate

Proteins
Glycerol-3-phosphate dehydrogenase [NAD(+)], cytoplasmic (GPD1, Q5EA88); Dihydroxyacetone phosphate acyltransferase (GNPAT, A4IF87); Lipin 1 (LPIN1, E1BPE8); Diacylglycerol O-acyltransferase 1 (DGAT1, Q8MK44); 1-acyl-sn-glycerol-3-phosphate acyltransferase alpha (AGPAT1, Q95JH2)

Metabolites
Anteisoheptadecanoyl-CoA; Coenzyme A; DG(20:0/a-17:0/0:0); Dihydroxyacetone phosphate; Eicosanoyl-CoA; Glycerol 3-phosphate; Hydrogen Ion; Isoheneicosanoyl-CoA; LPA(20:0/0:0); NAD; NADH; PA(20:0/a-17:0); Phosphate; TG(20:0/a-17:0/i-21:0); Water

References
PMID 8944226, PMID 16305752, PMID 11860120, PMID 19393038, PMID 11827942, PMID 12077321